A KEGG organism pathway
Organism: Cobetia sp. 4B (Prokaryotes > Bacteria > other Gammaproteobacteria > Cobetia)
Derived from the reference map by orthology, which does not show that the pathway is active here.

[Reaction sequence 1]
Step 1: Pyruvate => (S)-2-Acetolactate. (S)-2-Acetolactate + CO2 <=> 2 Pyruvate (R00226, EC 2.2.1.6). Catalysed by acetolactate synthase I/II/III large subunit: H2O77_09740, H2O77_09820, H2O77_16555; acetolactate synthase I/III small subunit: ilvN (H2O77_16550).
Step 2: (S)-2-Acetolactate <=> 3-Hydroxy-3-methyl-2-oxobutanoic acid (R05071, EC 1.1.1.86). Catalysed by ketol-acid reductoisomerase: ilvC (H2O77_16540).
Step 3: 3-Hydroxy-3-methyl-2-oxobutanoic acid <=> (R)-2,3-Dihydroxy-3-methylbutanoate. (R)-2,3-Dihydroxy-3-methylbutanoate + NADP+ <=> 3-Hydroxy-3-methyl-2-oxobutanoic acid + NADPH + H+ (R04440, EC 1.1.1.86). Catalysed by ketol-acid reductoisomerase: ilvC.
* Alternative to steps 2-3: (S)-2-Acetolactate => (R)-2,3-Dihydroxy-3-methylbutanoate. (R)-2,3-Dihydroxy-3-methylbutanoate + NADP+ <=> (S)-2-Acetolactate + NADPH + H+ (R04439, EC 1.1.1.86). Catalysed by ketol-acid reductoisomerase: ilvC.
Step 4: (R)-2,3-Dihydroxy-3-methylbutanoate => 3-Methyl-2-oxobutanoic acid. (R)-2,3-Dihydroxy-3-methylbutanoate <=> 3-Methyl-2-oxobutanoic acid + H2O (R04441, EC 4.2.1.9). Catalysed by dihydroxy-acid dehydratase: ilvD (H2O77_13215).
Step 5: 3-Methyl-2-oxobutanoic acid => L-Valine. L-Valine + 2-Oxoglutarate <=> 3-Methyl-2-oxobutanoic acid + L-Glutamate (R01214, EC 2.6.1.42). Catalysed by branched-chain amino acid aminotransferase: H2O77_01370.
Step 6: New starting compound: 2-Oxobutanoate => (S)-2-Aceto-2-hydroxybutanoate. Pyruvate + 2-Oxobutanoate <=> (S)-2-Aceto-2-hydroxybutanoate + CO2 (R08648, EC 2.2.1.6). Catalysed by acetolactate synthase I/II/III large subunit: H2O77_09740, H2O77_09820, H2O77_16555; acetolactate synthase I/III small subunit: ilvN.
Step 7: (S)-2-Aceto-2-hydroxybutanoate <=> (R)-3-Hydroxy-3-methyl-2-oxopentanoate (R05069, EC 1.1.1.86). Catalysed by ketol-acid reductoisomerase: ilvC.
Step 8: (R)-3-Hydroxy-3-methyl-2-oxopentanoate <=> (R)-2,3-Dihydroxy-3-methylpentanoate. (R)-2,3-Dihydroxy-3-methylpentanoate + NADP+ <=> (R)-3-Hydroxy-3-methyl-2-oxopentanoate + NADPH + H+ (R05068, EC 1.1.1.86). Catalysed by ketol-acid reductoisomerase: ilvC.
Step 9: (R)-2,3-Dihydroxy-3-methylpentanoate => (S)-3-Methyl-2-oxopentanoic acid. (R)-2,3-Dihydroxy-3-methylpentanoate <=> (S)-3-Methyl-2-oxopentanoic acid + H2O (R05070, EC 4.2.1.9). Catalysed by dihydroxy-acid dehydratase: ilvD.
Step 10: (S)-3-Methyl-2-oxopentanoic acid => L-Isoleucine. L-Isoleucine + 2-Oxoglutarate <=> (S)-3-Methyl-2-oxopentanoic acid + L-Glutamate (R02199, EC 2.6.1.42). Catalysed by branched-chain amino acid aminotransferase: H2O77_01370.

[Reaction sequence 2]
Step 1: 3-Methyl-2-oxobutanoic acid + Acetyl-CoA => alpha-Isopropylmalate. alpha-Isopropylmalate + CoA <=> Acetyl-CoA + 3-Methyl-2-oxobutanoic acid + H2O (R01213, EC 2.3.3.13). Catalysed by 2-isopropylmalate synthase: H2O77_12525.
Step 2: alpha-Isopropylmalate <=> (2R,3S)-3-Isopropylmalate. alpha-Isopropylmalate <=> 2-Isopropylmaleate + H2O (R03968, EC 4.2.1.33). Catalysed by 3-isopropylmalate/(R)-2-methylmalate dehydratase large subunit: leuC (H2O77_05055); 3-isopropylmalate/(R)-2-methylmalate dehydratase small subunit: leuD (H2O77_05060). Then: (2R,3S)-3-Isopropylmalate <=> 2-Isopropylmaleate + H2O (R04001, EC 4.2.1.33). Catalysed by 3-isopropylmalate/(R)-2-methylmalate dehydratase large subunit: leuC; 3-isopropylmalate/(R)-2-methylmalate dehydratase small subunit: leuD.
Step 3: (2R,3S)-3-Isopropylmalate => 4-Methyl-2-oxopentanoate. (2R,3S)-3-Isopropylmalate + NAD+ <=> (2S)-2-Isopropyl-3-oxosuccinate + NADH + H+ (R04426, EC 1.1.1.85). Catalysed by 3-isopropylmalate dehydrogenase: leuB (H2O77_05065). Then: 4-Methyl-2-oxopentanoate + CO2 <=> (2S)-2-Isopropyl-3-oxosuccinate (R01652). Non-enzymatic.

[Reaction sequence 3 (genes listed for only part of it)]
Step 1: Pyruvate => (R)-2-Methylmalate. Reaction R07399. No gene is listed for this step.
Step 2: (R)-2-Methylmalate => 2-Methylmaleate. (R)-2-Methylmalate <=> 2-Methylmaleate + H2O (R03896, EC 4.2.1.35). Catalysed by 3-isopropylmalate/(R)-2-methylmalate dehydratase large subunit: leuC; 3-isopropylmalate/(R)-2-methylmalate dehydratase small subunit: leuD.
Step 3: 2-Methylmaleate => D-erythro-3-Methylmalate. 2-Methylmaleate + H2O <=> D-erythro-3-Methylmalate (R03898, EC 4.2.1.35). Catalysed by 3-isopropylmalate/(R)-2-methylmalate dehydratase large subunit: leuC; 3-isopropylmalate/(R)-2-methylmalate dehydratase small subunit: leuD.
Step 4: D-erythro-3-Methylmalate => 2-Oxobutanoate. 2-Oxobutanoate + CO2 + NADH + H+ <=> D-erythro-3-Methylmalate + NAD+ (R00994, EC 1.1.1.85). Catalysed by 3-isopropylmalate dehydrogenase: leuB.

[Further reactions]
* L-Threonine => 2-Oxobutanoate. L-Threonine <=> 2-Oxobutanoate + Ammonia (R00996, EC 4.3.1.19). Catalysed by threonine dehydratase: ilvA (H2O77_00120), H2O77_13915.
* 3-Methyl-2-oxobutanoic acid <=> L-Valine. L-Valine + Pyruvate <=> 3-Methyl-2-oxobutanoic acid + L-Alanine (R01215, EC 2.6.1.66). Catalysed by alanine-synthesizing transaminase: H2O77_14320.
* L-Leucine <=> 4-Methyl-2-oxopentanoate. L-Leucine + 2-Oxoglutarate <=> 4-Methyl-2-oxopentanoate + L-Glutamate (R01090, EC 2.6.1.42). Catalysed by branched-chain amino acid aminotransferase: H2O77_01370.

Name of this pathway: Valine, leucine and isoleucine biosynthesis - Cobetia sp. 4B
KEGG pathway cobb00290
Class: Metabolism > Amino acid metabolism

[Modules complete in this genome]
* Valine/isoleucine biosynthesis, pyruvate => valine / 2-oxobutanoate => isoleucine (M00019)
* Isoleucine biosynthesis, threonine => 2-oxobutanoate => isoleucine (M00570)
* Leucine biosynthesis, 2-oxoisovalerate => 2-oxoisocaproate (M00432)
